SRR9219885.asm1 (Gibbons-Lab/2021_microbiome_course_data): Threonine and Lysine Metabolism
Organism: an organism or community that the file does not name
18 reactions and 31 genes.
The model file names no subsystems; reactions are grouped by the subsystem or pathway that their identifiers have in BiGG, VMH, KEGG or MetaCyc, so a group may be only a fragment of its pathway.

1. Aminopropanol dehydrogenase reversible (APPLDHr), EC 1.1.1.75, 2.3.1.37
   Aminoacetone + H+ + NADH <=> 1-Aminopropan-2-ol + NAD+  (cytosol)
   Genes: k141_2_51

2. Aspartate kinase (ASPK), EC 2.7.2.4
   L-Aspartate + ATP <=> 4-Phospho-L-aspartate + ADP  (cytosol)
   Genes: k141_186_8 or k141_257_1 or k141_2_44

3. Aspartate-semialdehyde dehydrogenase (ASAD), EC 1.2.1.11
   L-Aspartate 4-semialdehyde + NADP+ + Phosphate <=> 4-Phospho-L-aspartate + H+ + NADPH  (cytosol)
   Genes: k141_118_134 or k141_170_92

4. L-allo-threonine dehydrogenase (ATHRDHr), EC 1.1.1.381
   L-Allo-threonine + NADP+ <=> L-2-Amino-3-oxobutanoate + H+ + NADPH  (cytosol)
   Genes: k141_110_36

5. Homoserine dehydrogenase (NADPH) (HSDy), EC 1.1.1.3
   L-Homoserine + NADP+ <=> L-Aspartate 4-semialdehyde + H+ + NADPH  (cytosol)
   Genes: k141_186_8 or k141_2_44

6. Dihydrodipicolinate synthase (DHDPS)
   L-Aspartate 4-semialdehyde + Pyruvate => 2,3-Dihydrodipicolinate + 2 H2O + H+  (cytosol)
   Genes: k141_128_21

7. Dihydrodipicolinate reductase (NADPH) (DHDPRy), EC 1.3.1.26
   2,3-Dihydrodipicolinate + H+ + NADPH => NADP+ + 2,3,4,5-Tetrahydrodipicolinate  (cytosol)
   Genes: k141_286_80

8. Tetrahydrodipicolinate succinylase (THDPS), EC 2.3.1.117
   H2O + Succinyl-CoA + 2,3,4,5-Tetrahydrodipicolinate => CoA + N-Succinyl-2-L-amino-6-oxoheptanedioate  (cytosol)
   Genes: k141_273_3 or k141_34_31

9. Succinyldiaminopimelate transaminase (SDPTA), EC 2.6.1.17
   2-Oxoglutarate + N-Succinyl-LL-2,6-diaminoheptanedioate <=> L-Glutamate + N-Succinyl-2-L-amino-6-oxoheptanedioate  (cytosol)
   Genes: k141_132_4 or k141_139_57 or k141_162_28 or k141_170_22 or k141_224_27 or k141_258_53 or k141_44_2 or k141_61_5

10. Homoserine kinase (HSK), EC 2.7.1.39
   ATP + L-Homoserine => ADP + H+ + O-Phospho-L-homoserine  (cytosol)
   Genes: k141_186_7

11. Threonine synthase (THRS), EC 4.2.3.1
   H2O + O-Phospho-L-homoserine => Phosphate + L-Threonine  (cytosol)
   Genes: k141_186_6

12. Threonine aldolase (THRA), EC 4.1.2.48, 4.1.2.5
   L-Threonine => Acetaldehyde + Glycine  (cytosol)
   Genes: k141_201_6 or k141_272_32

13. Phospho-L-threonine phosphatase (periplasmic) (PTHRpp), EC 3.1.3
   H2O + L-Threonine O-3-phosphate => Phosphate + L-Threonine  (periplasm)
   Genes: k141_239_35 or k141_78_17

14. Succinyl-diaminopimelate desuccinylase (SDPDS), EC 3.5.1.18
   H2O + N-Succinyl-LL-2,6-diaminoheptanedioate => LL-2,6-Diaminoheptanedioate + Succinate  (cytosol)
   Genes: k141_128_13

15. Diaminopimelate epimerase (DAPE), EC 5.1.1.7
   LL-2,6-Diaminoheptanedioate <=> Meso-2,6-Diaminoheptanedioate  (cytosol)
   Genes: k141_91_43

16. Diaminopimelate decarboxylase (DAPDC), EC 4.1.1.20
   Meso-2,6-Diaminoheptanedioate + H+ => CO2 + L-Lysine  (cytosol)
   Genes: k141_255_35

17. Lysine decarboxylase (LYSDC), EC 4.1.1.18
   H+ + L-Lysine => 1,5-Diaminopentane + CO2  (cytosol)
   Genes: k141_109_1 or k141_43_69 or k141_43_83

18. L-allo-Threonine Aldolase (THRA2)
   L-Allo-threonine => Acetaldehyde + Glycine  (cytosol)
   Genes: k141_201_6 or k141_272_32

Genes: k141_2_51, k141_118_134, k141_170_92, k141_186_8, k141_257_1, k141_2_44, k141_110_36, k141_255_35, k141_91_43, k141_286_80, k141_128_21, k141_186_7, k141_109_1, k141_43_69, k141_43_83, k141_239_35, k141_78_17, k141_128_13, k141_132_4, k141_139_57, k141_162_28, k141_170_22, k141_224_27, k141_258_53, k141_44_2, k141_61_5, k141_273_3, k141_34_31, k141_201_6, k141_272_32, k141_186_6